Lactobacillus reuteri ATCC 53608 (Tjmoutinho/Lactobacillus): Pantothenate and CoA biosynthesis
Organism: Limosilactobacillus reuteri subsp. suis
11 reactions and 7 genes.
The model file names no subsystems; reactions are grouped by the subsystem or pathway that their identifiers have in BiGG, VMH, KEGG or MetaCyc, so a group may be only a fragment of its pathway.

1. ATP:pantothenate 4'-phosphotransferase, EC 2.7.1.33
   ATP + PAN ⇌ ADP + H+ + 4-phosphopantothenate  (cytosol)
   Genes: 927703_._3_._peg_._744 or 927703_._3_._peg_._744

2. (R)-4'-Phosphopantothenate:L-cysteine ligase, EC 6.3.2.5
   CTP + L-Cysteine + 4-phosphopantothenate → PPi + CMP + 2 H+ + (R)-4'-Phosphopantothenoyl-L-cysteine  (cytosol)
   Genes: 927703_._3_._peg_._1177

3. ATP:pantothenate 4'-phosphotransferase, EC 2.7.1.33
   ATP + N-Pantothenoylcysteine ⇌ ADP + H+ + (R)-4'-Phosphopantothenoyl-L-cysteine  (cytosol)
   Genes: 927703_._3_._peg_._744

4. N-[(R)-4'-Phosphopantothenoyl]-L-cysteine carboxy-lyase, EC 4.1.1.36
   H+ + (R)-4'-Phosphopantothenoyl-L-cysteine → CO2 + Phosphopantetheine  (cytosol)
   Genes: 927703_._3_._peg_._1177 and 927703_._3_._peg_._1177

5. ATP:pantetheine-4'-phosphate adenylyltransferase, EC 2.7.7.3
   ATP + Phosphopantetheine ⇌ PPi + Dephospho-CoA  (cytosol)
   Genes: 927703_._3_._peg_._306

6. ATP:dephospho-CoA 3'-phosphotransferase, EC 2.7.1.24
   ATP + Dephospho-CoA → ADP + CoA + H+  (cytosol)
   Genes: 927703_._3_._peg_._1251

7. ATP:pantothenate 4'-phosphotransferase, EC 2.7.1.33, 2.7.1.34
   ATP + Pantetheine ⇌ ADP + H+ + Phosphopantetheine  (cytosol)
   Genes: 927703_._3_._peg_._744

8. [Acyl-carrier-protein] 4'-pantetheine-phosphohydrolase, EC 3.1.4.14
   2 H+ + Phosphopantetheine + apo-ACP → H2O + ACP  (cytosol)

9. (R)-4'-Phosphopantothenate:L-cysteine ligase, EC 6.3.2.5, 6.3.2.51
   ATP + L-Cysteine + 4-phosphopantothenate → PPi + AMP + 2 H+ + (R)-4'-Phosphopantothenoyl-L-cysteine  (cytosol)
   Genes: 927703_._3_._peg_._1177

10. (R)-Pantoate:NADP+ 2-oxidoreductase, EC 1.1.1.169
   NADP + Pantoate ⇌ NADPH + H+ + 2-Dehydropantoate  (cytosol)
   Genes: (927703_._3_._peg_._1710 or 927703_._3_._peg_._986) or (927703_._3_._peg_._1710 or 927703_._3_._peg_._986)

11. 5,10-Methylenetetrahydrofolate:3-methyl-2-oxobutanoate hydroxymethyltransferase, EC 2.1.2.11
   H2O + 3-Methyl-2-oxobutanoate + 5-10-Methylenetetrahydrofolate ⇌ Tetrahydrofolate + 2-Dehydropantoate  (cytosol)
   Genes: 927703_._3_._peg_._1346